Fatty acid synthesis in an organism or community that the file does not name
Subsystem of NT5004 (franciscozorrilla/melanie_screen_GEMs), a genome-scale metabolic model of an organism or community that the file does not name. It holds 14 reactions and 6 genes.
The model file names no subsystems; reactions are grouped by the subsystem or pathway that their identifiers have in BiGG, VMH, KEGG or MetaCyc, so a group may be only a fragment of its pathway.

1. Fatty acid biosynthesis (n-C10:0) (C100SN)
   Acetoacetyl-ACP + 11 H+ + 3 Malonyl-[acyl-carrier protein] + 8 NADPH → 3 Acyl carrier protein + 3 CO2 + Decanoyl-ACP (n-C10:0ACP) + 4 H2O + 8 NADP+  (cytosol)
   Genes: NZ_CP040530_1_4290 or (NZ_CP040530_1_1666 and NZ_CP040530_1_4290)

2. Fatty acid biosynthesis (n-C12:0) (FASC120ACP)
   Decanoyl-ACP (n-C10:0ACP) + 3 H+ + Malonyl-[acyl-carrier protein] + 2 NADPH → Acyl carrier protein + CO2 + Dodecanoyl-ACP (n-C12:0ACP) + H2O + 2 NADP+  (cytosol)
   Genes: NZ_CP040530_1_4290 or (NZ_CP040530_1_1666 and NZ_CP040530_1_4290)

3. Fatty acid biosynthesis (n-C14:0) (FASC140ACP)
   Dodecanoyl-ACP (n-C12:0ACP) + 3 H+ + Malonyl-[acyl-carrier protein] + 2 NADPH → Acyl carrier protein + CO2 + H2O + Myristoyl-ACP (n-C14:0ACP) + 2 NADP+  (cytosol)
   Genes: NZ_CP040530_1_4290 or (NZ_CP040530_1_1666 and NZ_CP040530_1_4290)

4. Fatty acid biosynthesis (n-C16:0) (FASC160ACP)
   3 H+ + Malonyl-[acyl-carrier protein] + Myristoyl-ACP (n-C14:0ACP) + 2 NADPH → Acyl carrier protein + CO2 + H2O + 2 NADP+ + Palmitoyl-ACP (n-C16:0ACP)  (cytosol)
   Genes: NZ_CP040530_1_4290 or (NZ_CP040530_1_1666 and NZ_CP040530_1_4290)

5. Fatty acid biosynthesis (n-C18:0) (FASC180ACP)
   3 H+ + Malonyl-[acyl-carrier protein] + 2 NADPH + Palmitoyl-ACP (n-C16:0ACP) → Acyl carrier protein + CO2 + H2O + 2 NADP+ + Octadecanoyl-ACP (n-C18:0ACP)  (cytosol)
   Genes: NZ_CP040530_1_4290 or (NZ_CP040530_1_1666 and NZ_CP040530_1_4290)

6. Fatty acid biosynthesis (n-C20:0) (FASC200ACP)
   3 H+ + Malonyl-[acyl-carrier protein] + 2 NADPH + Octadecanoyl-ACP (n-C18:0ACP) → Acyl carrier protein + CO2 + H2O + 2 NADP+ + Eicosanoyl-ACP (n-C20:0)  (cytosol)
   Genes: NZ_CP040530_1_4290 or (NZ_CP040530_1_1666 and NZ_CP040530_1_4290)

7. Fatty acid biosynthesis (n-C18:1) (FASC181ACP)
   2 H+ + Malonyl-[acyl-carrier protein] + NADPH + Palmitoyl-ACP (n-C16:0ACP) → Acyl carrier protein + CO2 + H2O + NADP+ + Cis-octadec-11-enoyl-[acyl-carrier protein] (n-C18:1)  (cytosol)
   Genes: NZ_CP040530_1_4290 or (NZ_CP040530_1_1666 and NZ_CP040530_1_4290)

8. KAS HP2 (KAS_HP2)
   2 H+ + Malonyl-[acyl-carrier protein] + NADPH + Palmitoyl-ACP (n-C16:0ACP) → (R)-3-Hydroxyoctadecanoyl-[acyl-carrier protein] + Acyl carrier protein + CO2 + NADP+  (cytosol)
   Genes: NZ_CP040530_1_4290 or (NZ_CP040530_1_1666 and NZ_CP040530_1_4290)

9. Fatty acid biosynthesis (n-C16:1) (FASC161ACP)
   2 H+ + Malonyl-[acyl-carrier protein] + Myristoyl-ACP (n-C14:0ACP) + NADPH → Acyl carrier protein + CO2 + H2O + Cis-hexadec-9-enoyl-[acyl-carrier protein] (n-C16:1) + NADP+  (cytosol)
   Genes: NZ_CP040530_1_4290 or (NZ_CP040530_1_1666 and NZ_CP040530_1_4290)

10. KAS HP (KAS_HP)
   2 H+ + Malonyl-[acyl-carrier protein] + Myristoyl-ACP (n-C14:0ACP) + NADPH → R-3-hydroxypalmitoyl-[acyl-carrier protein] + Acyl carrier protein + CO2 + NADP+  (cytosol)
   Genes: NZ_CP040530_1_4290 or (NZ_CP040530_1_1666 and NZ_CP040530_1_4290)

11. Fatty acid biosynthesis (n-C14:1) (FASC141ACP)
   Dodecanoyl-ACP (n-C12:0ACP) + 2 H+ + Malonyl-[acyl-carrier protein] + NADPH → Acyl carrier protein + CO2 + H2O + NADP+ + Cis-tetradec-7-enoyl-[acyl-carrier protein] (n-C14:1)  (cytosol)
   Genes: NZ_CP040530_1_4290 or (NZ_CP040530_1_1666 and NZ_CP040530_1_4290)

12. B-ketoacyl synthetase (octadecanoate) (KAS13), EC 2.3.1.41
   Acetyl-CoA + 23 H+ + 8 Malonyl-CoA + 16 NADPH → 8 CO2 + 9 CoA + 7 H2O + 16 NADP+ + Octadecanoate (n-C18:0)  (cytosol)
   Genes: (NZ_CP040530_1_1242 and NZ_CP040530_1_2832) or (NZ_CP040530_1_1242 and NZ_CP040530_1_1666 and NZ_CP040530_1_3508) or (NZ_CP040530_1_1242 and NZ_CP040530_1_1666 and NZ_CP040530_1_1730 and NZ_CP040530_1_3508)

13. B-ketoacyl synthetase (n-C18:1) (KAS17)
   Acetyl-CoA + 22 H+ + 8 Malonyl-CoA + 15 NADPH → 8 CO2 + 9 CoA + 7 H2O + 15 NADP+ + Octadecenoate (n-C18:1)  (cytosol)
   Genes: (NZ_CP040530_1_1242 and NZ_CP040530_1_2832) or (NZ_CP040530_1_1242 and NZ_CP040530_1_1666 and NZ_CP040530_1_3508) or (NZ_CP040530_1_1242 and NZ_CP040530_1_1666 and NZ_CP040530_1_1730 and NZ_CP040530_1_3508)

14. B-ketoacyl synthetase (n-C16:1) (KAS7)
   Acetyl-CoA + 19 H+ + 7 Malonyl-CoA + 13 NADPH → 7 CO2 + 8 CoA + 6 H2O + Hexadecenoate (n-C16:1) + 13 NADP+  (cytosol)
   Genes: (NZ_CP040530_1_1242 and NZ_CP040530_1_2832) or (NZ_CP040530_1_1242 and NZ_CP040530_1_1666 and NZ_CP040530_1_3508) or (NZ_CP040530_1_1242 and NZ_CP040530_1_1666 and NZ_CP040530_1_1730 and NZ_CP040530_1_3508)

Genes: NZ_CP040530_1_4290, NZ_CP040530_1_1666, NZ_CP040530_1_1242, NZ_CP040530_1_2832, NZ_CP040530_1_3508, NZ_CP040530_1_1730